Beta oxidation of unsaturated fatty acids (n-7) (mitochondrial) in Homo sapiens
Subsystem of ecModel_batch (SysBioChalmers/EnzymeConstrained_humanModels), a genome-scale metabolic model of Homo sapiens. It holds 36 reactions and 13 genes.

- (13Z)-eicosenoyl-CoA + FAD → pmet_HMR_3240 in the mitochondria. (arm), encoded by ACADVL or ACADM or ACAD9.
- 6.825e-06 prot_P49748 [extracellular] + pmet_HMR_3240 [mitochondria] → FADH2 [mitochondria] + trans,cis-2,13-eicosadienoyl-CoA [mitochondria]. (No1), encoded by ACADVL.
- H2O [mitochondria] + trans,cis-2,13-eicosadienoyl-CoA [mitochondria] + 4.9017e-08 prot_P30084 [extracellular] + 4.9017e-08 prot_P40939 [extracellular] + 4.9017e-08 prot_Q08426 [extracellular] → 3(S)-hydroxy-13-cis-eicosenoyl-CoA [mitochondria]. (No1), encoded by HADHA and EHHADH and ECHS1.
- 3(S)-hydroxy-13-cis-eicosenoyl-CoA [mitochondria] + NAD+ [mitochondria] + 1.5288e-07 prot_P40939 [extracellular] + 1.5288e-07 prot_Q16836 [extracellular] + 1.5288e-07 prot_Q99714 [extracellular] → 3-oxo-13-cis-eicosenoyl-CoA [mitochondria] + H+ [mitochondria] + NADH [mitochondria]. (No1), encoded by HSD17B10 and HADHA and HADH.
- 3-oxo-13-cis-eicosenoyl-CoA [mitochondria] + CoA [mitochondria] + 1.8769e-05 prot_P40939 [extracellular] + 1.8769e-05 prot_P42765 [extracellular] + 1.8769e-05 prot_P55084 [extracellular] → acetyl-CoA [mitochondria] + cis-vaccenoyl-CoA [mitochondria]. (No1), encoded by HADHA and HADHB and ACAA2.
- cis-vaccenoyl-CoA + FAD → pmet_HMR_3244 in the mitochondria. (arm), encoded by ACADVL or ACADM or ACAD9.
- 6.825e-06 prot_P49748 [extracellular] + pmet_HMR_3244 [mitochondria] → FADH2 [mitochondria] + trans,cis-octadeca-2,11-dienoyl-CoA [mitochondria]. (No1), encoded by ACADVL.
- H2O [mitochondria] + trans,cis-octadeca-2,11-dienoyl-CoA [mitochondria] + 4.9017e-08 prot_P30084 [extracellular] + 4.9017e-08 prot_P40939 [extracellular] + 4.9017e-08 prot_Q08426 [extracellular] → (S)-3-hydroxy-11-cis-octadecenoyl-CoA [mitochondria]. (No1), encoded by HADHA and EHHADH and ECHS1.
- (S)-3-hydroxy-11-cis-octadecenoyl-CoA [mitochondria] + NAD+ [mitochondria] + 1.5288e-07 prot_P40939 [extracellular] + 1.5288e-07 prot_Q16836 [extracellular] + 1.5288e-07 prot_Q99714 [extracellular] → 3-oxo-11-cis-octadecenoyl-CoA [mitochondria] + H+ [mitochondria] + NADH [mitochondria]. (No1), encoded by HSD17B10 and HADHA and HADH.
- 3-oxo-11-cis-octadecenoyl-CoA [mitochondria] + CoA [mitochondria] + 1.8769e-05 prot_P40939 [extracellular] + 1.8769e-05 prot_P42765 [extracellular] + 1.8769e-05 prot_P55084 [extracellular] → acetyl-CoA [mitochondria] + palmitoleoyl-CoA [mitochondria]. (No1), encoded by HADHA and HADHB and ACAA2.
- FAD + palmitoleoyl-CoA → pmet_HMR_3250 in the mitochondria. (arm), encoded by ACADVL or ACADM or ACAD9.
- 6.825e-06 prot_P49748 [extracellular] + pmet_HMR_3250 [mitochondria] → FADH2 [mitochondria] + trans,cis-hexadeca-2,9-dienoyl-CoA [mitochondria]. (No1), encoded by ACADVL.
- H2O [mitochondria] + trans,cis-hexadeca-2,9-dienoyl-CoA [mitochondria] + 4.9017e-08 prot_P30084 [extracellular] + 4.9017e-08 prot_P40939 [extracellular] + 4.9017e-08 prot_Q08426 [extracellular] → (S)-3-hydroxypalmitoleoyl-CoA [mitochondria]. (No1), encoded by HADHA and EHHADH and ECHS1.
- (S)-3-hydroxypalmitoleoyl-CoA [mitochondria] + NAD+ [mitochondria] + 1.5288e-07 prot_P40939 [extracellular] + 1.5288e-07 prot_Q16836 [extracellular] + 1.5288e-07 prot_Q99714 [extracellular] → 3-oxopalmitoleoyl-CoA [mitochondria] + H+ [mitochondria] + NADH [mitochondria]. (No1), encoded by HSD17B10 and HADHA and HADH.
- 3-oxopalmitoleoyl-CoA [mitochondria] + CoA [mitochondria] + 1.8769e-05 prot_P40939 [extracellular] + 1.8769e-05 prot_P42765 [extracellular] + 1.8769e-05 prot_P55084 [extracellular] → (7Z)-tetradecenoyl-CoA [mitochondria] + acetyl-CoA [mitochondria]. (No1), encoded by HADHA and HADHB and ACAA2.
- (7Z)-tetradecenoyl-CoA + FAD → pmet_HMR_3258 in the mitochondria. (arm), encoded by ACADVL or ACADM or ACAD9.
- 6.825e-06 prot_P49748 [extracellular] + pmet_HMR_3258 [mitochondria] → FADH2 [mitochondria] + trans,cis-myristo-2,7-dienoyl-CoA [mitochondria]. (No1), encoded by ACADVL.
- H2O [mitochondria] + trans,cis-myristo-2,7-dienoyl-CoA [mitochondria] + 4.9017e-08 prot_P30084 [extracellular] + 4.9017e-08 prot_P40939 [extracellular] + 4.9017e-08 prot_Q08426 [extracellular] → cis-(3S)-hydroxytetradec-7-enoyl-CoA [mitochondria]. (No1), encoded by HADHA and EHHADH and ECHS1.
- cis-(3S)-hydroxytetradec-7-enoyl-CoA [mitochondria] + NAD+ [mitochondria] + 1.5288e-07 prot_P40939 [extracellular] + 1.5288e-07 prot_Q16836 [extracellular] + 1.5288e-07 prot_Q99714 [extracellular] → 3-oxomyrist-7-enoyl-CoA [mitochondria] + H+ [mitochondria] + NADH [mitochondria]. (No1), encoded by HSD17B10 and HADHA and HADH.
- 3-oxomyrist-7-enoyl-CoA [mitochondria] + CoA [mitochondria] + 1.8769e-05 prot_P40939 [extracellular] + 1.8769e-05 prot_P42765 [extracellular] + 1.8769e-05 prot_P55084 [extracellular] → (5Z)-dodecenoyl-CoA [mitochondria] + acetyl-CoA [mitochondria]. (No1), encoded by HADHA and HADHB and ACAA2.
- (5Z)-dodecenoyl-CoA → pmet_HMR_3272_REV in the mitochondria. (reversible) (arm), encoded by ECH1 or ECI1 or ECI2.
- 5.6805e-08 prot_Q13011 [extracellular] + pmet_HMR_3272_REV [mitochondria] → (2E)-dodecenoyl-CoA [mitochondria]. (reversible) (No1), encoded by ECH1.
- (2E)-dodecenoyl-CoA → pmet_HMR_3272 in the mitochondria. (arm), encoded by ECH1 or ECI1 or ECI2.
- pmet_HMR_3272 [mitochondria] + 5.6805e-08 prot_Q13011 [extracellular] → (5Z)-dodecenoyl-CoA [mitochondria]. (No1), encoded by ECH1.
- 1.0175e-05 prot_P42126 [extracellular] + pmet_HMR_3272 [mitochondria] → (5Z)-dodecenoyl-CoA [mitochondria]. (No2), encoded by ECI1.
- 1.0175e-05 prot_O75521 [extracellular] + pmet_HMR_3272 [mitochondria] → (5Z)-dodecenoyl-CoA [mitochondria]. (No3), encoded by ECI2.
- 1.0175e-05 prot_P42126 [extracellular] + pmet_HMR_3272_REV [mitochondria] → (2E)-dodecenoyl-CoA [mitochondria]. (reversible) (No2), encoded by ECI1.
- 1.0175e-05 prot_O75521 [extracellular] + pmet_HMR_3272_REV [mitochondria] → (2E)-dodecenoyl-CoA [mitochondria]. (reversible) (No3), encoded by ECI2.
- 1.4468e-05 prot_P11310 [extracellular] + pmet_HMR_3258 [mitochondria] → FADH2 [mitochondria] + trans,cis-myristo-2,7-dienoyl-CoA [mitochondria]. (No2), encoded by ACADM.
- 2.8637e-08 prot_Q9H845 [extracellular] + pmet_HMR_3258 [mitochondria] → FADH2 [mitochondria] + trans,cis-myristo-2,7-dienoyl-CoA [mitochondria]. (No3), encoded by ACAD9.
- 1.4468e-05 prot_P11310 [extracellular] + pmet_HMR_3250 [mitochondria] → FADH2 [mitochondria] + trans,cis-hexadeca-2,9-dienoyl-CoA [mitochondria]. (No2), encoded by ACADM.
- 2.8637e-08 prot_Q9H845 [extracellular] + pmet_HMR_3250 [mitochondria] → FADH2 [mitochondria] + trans,cis-hexadeca-2,9-dienoyl-CoA [mitochondria]. (No3), encoded by ACAD9.
- 1.4468e-05 prot_P11310 [extracellular] + pmet_HMR_3244 [mitochondria] → FADH2 [mitochondria] + trans,cis-octadeca-2,11-dienoyl-CoA [mitochondria]. (No2), encoded by ACADM.
- 2.8637e-08 prot_Q9H845 [extracellular] + pmet_HMR_3244 [mitochondria] → FADH2 [mitochondria] + trans,cis-octadeca-2,11-dienoyl-CoA [mitochondria]. (No3), encoded by ACAD9.
- 1.4468e-05 prot_P11310 [extracellular] + pmet_HMR_3240 [mitochondria] → FADH2 [mitochondria] + trans,cis-2,13-eicosadienoyl-CoA [mitochondria]. (No2), encoded by ACADM.
- 2.8637e-08 prot_Q9H845 [extracellular] + pmet_HMR_3240 [mitochondria] → FADH2 [mitochondria] + trans,cis-2,13-eicosadienoyl-CoA [mitochondria]. (No3), encoded by ACAD9.

Genes: ACADVL, ACADM, ACAD9, HADHA, EHHADH, ECHS1, HSD17B10, HADH, HADHB, ACAA2, ECH1, ECI1, ECI2